Extracellular exchange in Zymomonas mobilis subsp. mobilis ZM4 = ATCC 31821
Subsystem of Zm_model_april_29_anaerobic_GF_2026 (nnguyen3/Zmobilis-OptKnock), a genome-scale metabolic model of Zymomonas mobilis subsp. mobilis ZM4 = ATCC 31821. It holds 379 reactions and 1 gene.

1. Fumarate dependent DHORD, EC 1.3.98.1
   (S)-Dihydroorotate + Fumarate => Orotate + Succinate  (cytosol)
   Genes: ZMO1_ZMO0120

Boundary reactions, extracellular space, both ways: Phosphate; CO2; Iron (Fe3+); H+; Manganese; Fe2+; Zinc; Magnesium; Calcium; Nickel; Copper; Selenate; Co2+; H2O; (R)-Pantothenate; Molybdate; Sulfate; Potassium; Sodium; Chloride.

Boundary reactions, extracellular space, leaves the system: L-Methionine; L-Methionine Sulfoxide; N-Acetyl-D-glucosamine; Cellobiose; L-Carnitine; Hypoxanthine; L-Isoleucine; Choline; L-Lactate; L-Leucine; D-Gluconate; Nitrate; Ornithine; L-Glutamine; L-Proline; Glycerol; D-Mannose; Adenine; 4-Aminobutanoate; Acetate; 2-Oxoglutarate; L-Alanine; L-Arginine; L-Aspartate; Pyruvate; Succinate; Thymidine; D-Ribose; L-Tyrosine; Cytidine; Deoxycytidine; Fumarate; D-Sorbitol; L-Glutamate; Guanine; Biotin; Putrescine; Spermidine; Thymine; Xanthosine; D-Glucose; Allantoin; Uracil; L-Valine; Xanthine; Deoxyguanosine; L-Arabinose; D-Fructose; D-Galactose; D-Xylose; Deoxyuridine; Formate; Glycine; Hydrogen; L-Lysine; L-Serine; Thiamin; L-Tryptophan; Deoxyinosine; FMN; Oxidized glutathione; Trimethylamine N-oxide; Acetaldehyde; Melibiose; Sucrose; Trehalose; Hexadecenoate (n-C16:1); D-Lactate; Tetradecenoate (n-C14:1); Hydrogen sulfide; Reduced glutathione; Meso-2,6-Diaminoheptanedioate; N-Acetylneuraminate; AMP; Dihydroxyacetone; L-Fucose; D-Methionine; L-tartrate; Taurine; Maltopentaose; D-Glyceraldehyde; D-Glucuronate; NMN; Urea; D-Fructose 6-phosphate; L-Rhamnose; Tetradecanoate (n-C14:0); Glycolate; D-Glucose 6-phosphate; 2-Dehydro-3-deoxy-D-gluconate; S-Methyl-L-methionine; D-Galactarate; L-Idonate; Indole; 3-hydroxycinnamic acid; Acetoacetate; N-Acetyl-D-mannosamine; D-Galacturonate; Adenosine; Inosine; Glycerol 3-phosphate; Butyrate (n-C4:0); Lactose; Octadecanoate (n-C18:0); Cob(I)alamin; Nicotinate; Deoxyadenosine; D-Serine; D-Glucosamine 6-phosphate; 1,5-Diaminopentane; Octadecenoate (n-C18:1); Cyanate; D-Galactonate; Glycine betaine; Sulfite; L-Ascorbate; Beta-Alanine; Agmatine; Myo-Inositol hexakisphosphate; Phosphonate; Hexanoate (n-C6:0); L-Lyxose; N-Acetylmuramate; Decanoate (n-C10:0); D-Allose; Octanoate (n-C8:0); Gamma-butyrobetaine; L-Xylulose; GDP; GTP; Trimethylamine; D-Fructuronate; Maltotriose; Cobinamide; Aerobactin; Coprogen; Methane; Adenosylcobalamin; Propionate (n-C3:0); Nitric oxide; Flavin adenine dinucleotide oxidized; Methanol; Fe(III)dicitrate; Fe(III)hydroxamate; Ferrichrome; Fe-enterobactin; Generic ferrioxamine-Fe-III; 3 AMP; Guanosine 3 phosphate; 3 UMP.

Boundary reactions, extracellular space, leaves the system: (R)-Glycerate; (enterobacterial common antigen)x4 core oligosaccharide lipid A; D-Malate; Mercury charged 2; Protoheme; Methanesulfonate; 2',3'-Cyclic AMP; 2',3'-Cyclic GMP; 2',3'-Cyclic UMP; Sulfoacetate; Butanesulfonate; Ethanesulfonate; Tyramine; IMP; Fe(III)hydoxamate, unloaded; 2,3-diaminopropionate; Cadmium; Enterochelin; Ferrichrome minus Fe(III); Cys Gly; N,N'-diacetylchitobiose; GMP; Hydrogen peroxide; UMP; Pyridoxamine; Fructoselysine; Phosphoethanolamine KDO(2)-lipid (A); Hepta-acylated core oligosaccharide lipid A (E. coli); Ethanolamine; Hexadecanoate (n-C16:0); D-Glucarate; D-Alanine; D-Mannitol; Maltose; L-Asparagine; Citrate; L-Malate; Nitrite; D-Glucosamine; Myo-Inositol; L-Phenylalanine; L-Threonine; Uridine; Ammonium; Dodecanoate (n-C12:0); Alpha-D-Ribose 5-phosphate; Glycerol 2-phosphate; Hepta-acylated KDO(2)-lipid (A); CMP; Maltohexaose; Cytosine; Ethanol; Sn-Glycero-3-phosphoethanolamine; Phenylacetaldehyde; L-Histidine; Dimethyl sulfoxide; (S)-Propane-1,2-diol; Phenylpropanoate; N-Acetyl-D-glucosamine 1-phosphate; Galactitol; D-Glucuronate 1-phosphate; L-Threonine O-3-phosphate; Formaldehyde; Pyridoxine; N-Acetyl-D-galactosamine; Sulfur dioxide; Dimethyl sulfide; N-Acetyl-D-galactosamine 1-phosphate; Hydrogen cyanide; Phosphotyrosine; UDP-N-acetyl-D-glucosamine; UDP-N-acetyl-D-galactosamine; UDPglucose; UDPgalactose; UDP-D-glucuronate; 1,4-alpha-D-glucan; O-Phospho-L-serine; Xanthosine 5'-phosphate; DAMP; DIMP C10H12N4O7P; Isethionic acid; Arsenite; Thiocyanate; Ferric 2,3-dihydroxybenzoylserine; Ferroxamine minus Fe(3); Sn-Glycero-3-phosphocholine; Glycerophosphoglycerol; Sn-Glycero-3-phospho-1-inositol; Glycerophosphoserine; Phenethylamine; 3,4-Dihydroxyphenylacetaldehyde; L-Cysteine; Guanosine; Orotate; 2(alpha-D-Mannosyl)-D-glycerate; L-methionine-R-sulfoxide; DGMP; 4-Hydroxyphenylacetaldehyde; 3-(3-hydroxy-phenyl)propionate; D-Mannose 6-phosphate; Thiosulfate; Nitrous oxide; Maltotetraose; D-Alanyl-D-alanine; DTMP; Lipoate; Pyridoxal; D-Glucose 1-phosphate; O2; L-Prolinylglycine; Beta D-Galactose; DUMP; (R)-Propane-1,2-diol; Superoxide anion; Alpha-D-Galactose 1-phosphate; DCMP; 2',3'-Cyclic CMP; 3 CMP; Urate; Shikimate; Coprogen unloaded (no Fe(III)); Silver; D-Cysteine; O-Acetyl-L-serine; Cu+; Aerobactin minus Fe3; Dopamine; D-tartrate; L-Galactonate; L-Homoserine; Tungstate; D-Carnitine; L-alanine-D-glutamate-meso-2,6-diaminoheptanedioate-D-alanine; 5-Dehydro-D-gluconate; L-alanine-D-glutamate-meso-2,6-diaminoheptanedioate; Psicoselysine; N-Acetyl-D-glucosamine(anhydrous)N-Acetylmuramic acid; Propanal; Selenite; L-alanine-D-glutamate; 5-Methylthio-D-ribose; L-alanine-L-glutamate; Tetracycline; Minocycline; Arbutin; D-Xylonate; (2R,4S)-2-methyl-2,3,3,4-tetrahydroxytetrahydrofuran; Doxorubicin; 2,3-Dihydroxypropane-1-sulfonate; Cesium ion.

Boundary reactions, extracellular space, leaves the system: Fusidic acid; Methylphosphonic acid; Chloramphenicol; Novobiocin; 2 Deoxy D glucose; Sulphoquinovose; 4-aminobenzoyl-glutamate; Rifampin; 1-O-methyl-Beta-D-glucuronate; Quinate; 3-Hydroxypropanoate; D-aspartate; D-Glutamate; L-Citrulline; N-Acetyl-L-glutamate; Diphosphate; Inorganic triphosphate; CAMP; Carbamoyl phosphate; D-Glycerate 2-phosphate; 3-Phospho-D-glycerate; 3',5'-Cyclic GMP; Phosphoenolpyruvate; 2-Phosphoglycolate; 2 Deoxy D glucose 6 phosphate; 6-Phospho-D-gluconate; D-Mannose 1-phosphate; 3-Sulfino-L-alanine; 2-Oxobutanoate; Glyoxylate; Glycogen; D Arabinose; L-sorbose; Gamma-glutamyl-gamma aminobutyric acid; 4-Hydroxybenzoate; Oxalate; Deoxyribose; Citraconate; Citramalate; Salicin; Folate; Riboflavin; Ala Gln; Ala L glu L; L alanylglycine; Ala His; Ala Leu; L alaninylthreonine; Gly asn L; L glycinylglutamine; L glycinylglutamate; L Glycinylmethionine; Met L ala L; Xylitol; Ala L asp L; 2-Aminoethylphosphonate; L-Cystathionine; 3-Dehydroquinate.